# Cardiolipin Biosynthesis CL(18:2(9Z,12Z)/18:0/20:2(11Z,14Z)/22:5(4Z,7Z,10Z,13Z,16Z)) (SMP0657203)

Organism: Rattus norvegicus
Category: Metabolite Pathway / Metabolic
Propagated by homology from SMP02

## Description
Cardiolipin (CL) is an important component of the inner mitochondrial membrane where it constitutes about 20% of the total lipid composition. It is essential for the optimal function of numerous enzymes that are involved in mitochondrial energy metabolism (Wikipedia). Cardiolipin biosynthesis occurs mainly in the mitochondria, but there also exists an alternative synthesis route for CDP-diacylglycerol that takes place in the endoplasmic reticulum. This second route may supplement this pathway. All membrane-localized enzymes are coloured dark green in the image. First, dihydroxyacetone phosphate (or glycerone phosphate) from glycolysis is used by the cytosolic enzyme glycerol-3-phosphate dehydrogenase [NAD(+)] to synthesize sn-glycerol 3-phosphate. Second, the mitochondrial outer membrane enzyme glycerol-3-phosphate acyltransferase esterifies an acyl-group to the sn-1 position of sn-glycerol 3-phosphate to form 1-acyl-sn-glycerol 3-phosphate (lysophosphatidic acid or LPA). Third, the enzyme 1-acyl-sn-glycerol-3-phosphate acyltransferase converts LPA into phosphatidic acid (PA or 1,2-diacyl-sn-glycerol 3-phosphate) by esterifying an acyl-group to the sn-2 position of the glycerol backbone. PA is then transferred to the inner mitochondrial membrane to continue cardiolipin synthesis. Fourth, magnesium-dependent phosphatidate cytidylyltransferase catalyzes the conversion of PA into CDP-diacylglycerol. Fifth, CDP-diacylglycerol--glycerol-3-phosphate 3-phosphatidyltransferase synthesizes phosphatidylglycerophosphate (PGP). Sixth, phosphatidylglycerophosphatase and protein-tyrosine phosphatase dephosphorylates PGP to form phosphatidylglycerol (PG). Last, cardiolipin synthase catalyzes the synthesis of cardiolipin by transferring a phosphatidyl group from a second CDP-diacylglycerol to PG. It requires a divalent metal cation cofactor.

## References
PMID 15057822, PMID 22673903, PMID 15489334, PMID 15632090